Alanine, aspartate and glutamate metabolism - Anaeromyxobacter dehalogenans 2CP-C
KEGG pathway ade00250
Organism: Anaeromyxobacter dehalogenans 2CP-C (Prokaryotes > Bacteria > Myxococcota > Anaeromyxobacter)
The steps and any description are KEGG's general ones. This genome's genes are matched to them by orthology.
Class: Metabolism > Amino acid metabolism

Reactions:
Succinate semialdehyde => Succinate. Succinate semialdehyde + NAD+ + H2O <=> Succinate + NADH + H+ (R00713, EC 1.2.1.16). Catalysed by succinate-semialdehyde dehydrogenase / glutarate-semialdehyde dehydrogenase: Adeh_3025.
Succinate semialdehyde => Succinate. Succinate semialdehyde + NADP+ + H2O <=> Succinate + NADPH + H+ (R00714, EC 1.2.1.16, 1.2.1.79). Catalysed by succinate-semialdehyde dehydrogenase / glutarate-semialdehyde dehydrogenase: Adeh_3025.
L-Glutamate <=> Ammonia + 2-Oxoglutarate. L-Glutamate + NAD+ + H2O <=> 2-Oxoglutarate + Ammonia + NADH + H+ (R00243, EC 1.4.1.3). Catalysed by glutamate dehydrogenase (NAD(P)+): Adeh_1766.
L-Glutamate <=> Ammonia + 2-Oxoglutarate. L-Glutamate + NADP+ + H2O <=> 2-Oxoglutarate + Ammonia + NADPH + H+ (R00248, EC 1.4.1.13, 1.4.1.3, 1.4.1.4). Catalysed by glutamate dehydrogenase (NAD(P)+): Adeh_1766; glutamate dehydrogenase (NADP+): Adeh_3019; glutamate synthase (NADPH) large chain: Adeh_0817; glutamate synthase (NADPH) small chain: Adeh_0818.
L-Glutamine + 2-Oxoglutarate => L-Glutamate. 2 L-Glutamate + NADP+ <=> L-Glutamine + 2-Oxoglutarate + NADPH + H+ (R00114, EC 1.4.1.13). Catalysed by glutamate synthase (NADPH) large chain: Adeh_0817; glutamate synthase (NADPH) small chain: Adeh_0818.
L-Glutamate => L-Glutamine. ATP + L-Glutamate + Ammonia <=> ADP + Orthophosphate + L-Glutamine (R00253, EC 6.3.1.2). Catalysed by glutamine synthetase: Adeh_4252.
L-Glutamine => Ammonia + L-Glutamate. L-Glutamine + H2O <=> L-Glutamate + Ammonia (R00256, EC 3.5.1.2, 6.3.5.5). Catalysed by carbamoyl-phosphate synthase large subunit: Adeh_1729, Adeh_3514; carbamoyl-phosphate synthase small subunit: Adeh_1620; phosphoribosylformylglycinamidine synthase subunit PurQ / glutaminase: Adeh_3841.
L-Glutamine => Carbamoyl phosphate. 2 ATP + L-Glutamine + HCO3- + H2O <=> 2 ADP + Orthophosphate + L-Glutamate + Carbamoyl phosphate (R00575, EC 6.3.5.5). Catalysed by carbamoyl-phosphate synthase large subunit: Adeh_1729, Adeh_3514; carbamoyl-phosphate synthase small subunit: Adeh_1620.
L-Glutamine => D-Glucosamine 6-phosphate. L-Glutamine + D-Fructose 6-phosphate <=> L-Glutamate + D-Glucosamine 6-phosphate (R00768, EC 2.6.1.16). Catalysed by glutamine---fructose-6-phosphate transaminase (isomerizing): Adeh_3959.
L-Glutamine => 5-Phosphoribosylamine. 5-Phosphoribosylamine + Diphosphate + L-Glutamate <=> L-Glutamine + 5-Phospho-alpha-D-ribose 1-diphosphate + H2O (R01072, EC 2.4.2.14). Catalysed by amidophosphoribosyltransferase: Adeh_4206.
(S)-1-Pyrroline-5-carboxylate <=> L-Glutamate. (S)-1-Pyrroline-5-carboxylate + NAD+ + 2 H2O <=> L-Glutamate + NADH + H+ (R00707, EC 1.2.1.88). Catalysed by 1-pyrroline-5-carboxylate dehydrogenase: Adeh_0831.
(S)-1-Pyrroline-5-carboxylate <=> L-Glutamate. (S)-1-Pyrroline-5-carboxylate + NADP+ + 2 H2O <=> L-Glutamate + NADPH + H+ (R00708, EC 1.2.1.88). Catalysed by 1-pyrroline-5-carboxylate dehydrogenase: Adeh_0831.
Pyruvate => L-Alanine. L-Alanine + NAD+ + H2O <=> Pyruvate + Ammonia + NADH + H+ (R00396, EC 1.4.1.1). Catalysed by alanine dehydrogenase: Adeh_2109.
L-Alanine => Pyruvate. L-Alanine + Glyoxylate <=> Pyruvate + Glycine (R00369, EC 2.6.1.44). Catalysed by alanine-glyoxylate transaminase / serine-glyoxylate transaminase / serine-pyruvate transaminase: Adeh_2994.
L-Aspartate <=> Oxaloacetate. L-Aspartate + 2-Oxoglutarate <=> Oxaloacetate + L-Glutamate (R00355, EC 2.6.1.1). Catalysed by aspartate aminotransferase: Adeh_1731; aspartate aminotransferase: Adeh_0533, Adeh_2315.
L-Aspartate => Oxaloacetate. L-Aspartate + H2O + Oxygen <=> Oxaloacetate + Ammonia + Hydrogen peroxide (R00357, EC 1.4.3.16). Catalysed by L-aspartate oxidase: Adeh_3566.
L-Asparagine => L-Aspartate. L-Asparagine + H2O <=> L-Aspartate + Ammonia (R00485, EC 3.5.1.1). Catalysed by L-asparaginase: Adeh_2142; L-asparaginase / beta-aspartyl-peptidase: Adeh_2366.
L-Aspartate => Fumarate. L-Aspartate <=> Fumarate + Ammonia (R00490, EC 4.3.1.1). Catalysed by aspartate ammonia-lyase: Adeh_1757.
L-Aspartate <=> D-Aspartate (R00491, EC 5.1.1.13). Catalysed by aspartate racemase: Adeh_0528.
L-Aspartate <=> L-Asparagine. ATP + L-Aspartate + L-Glutamine + H2O <=> AMP + Diphosphate + L-Asparagine + L-Glutamate (R00578, EC 6.3.5.4). Catalysed by asparagine synthase (glutamine-hydrolysing): Adeh_2780, Adeh_2789.
L-Aspartate => N6-(1,2-Dicarboxyethyl)-AMP. GTP + IMP + L-Aspartate <=> GDP + Orthophosphate + N6-(1,2-Dicarboxyethyl)-AMP (R01135, EC 6.3.4.4). Catalysed by adenylosuccinate synthase: Adeh_1265.
N6-(1,2-Dicarboxyethyl)-AMP => Fumarate. N6-(1,2-Dicarboxyethyl)-AMP <=> Fumarate + AMP (R01083, EC 4.3.2.2). Catalysed by adenylosuccinate lyase: Adeh_1109.
L-Aspartate => N-Carbamoyl-L-aspartate. Carbamoyl phosphate + L-Aspartate <=> Orthophosphate + N-Carbamoyl-L-aspartate (R01397, EC 2.1.3.2). Catalysed by aspartate carbamoyltransferase catalytic subunit: Adeh_1618.
L-Aspartate => N-(L-Arginino)succinate. ATP + L-Citrulline + L-Aspartate <=> AMP + Diphosphate + N-(L-Arginino)succinate (R01954, EC 6.3.4.5). Catalysed by argininosuccinate synthase: Adeh_3085.
N-(L-Arginino)succinate => Fumarate. N-(L-Arginino)succinate <=> Fumarate + L-Arginine (R01086, EC 4.3.2.1). Catalysed by argininosuccinate lyase: Adeh_4071.
